One subsystem of SRR9275558.asm1 (Gibbons-Lab/2021_microbiome_course_data), a genome-scale metabolic model of an organism or community that the file does not name: 4 reactions and 2 genes.
The model file names no subsystems; reactions are grouped by the subsystem or pathway that their identifiers have in BiGG, VMH, KEGG or MetaCyc, so a group may be only a fragment of its pathway.

1. Benzyl alcohol dehydrogenase, EC 1.1.1.1, 1.1.1.21, 1.1.1.90
   Benzyl alcohol + NAD+ ⇌ Benzaldehyde + H+ + NADH  (cytosol)
   Genes: k141_23_28

2. 2-[hydroxy(phenyl)methyl]-succinyl-CoA dehydrogenase
   (Hydroxymethylphenyl)succinyl-CoA + NAD+ ⇌ H+ + NADH + O-Succinylbenzoyl-CoA  (cytosol)
   Genes: k141_34_50

3. Benzoylsuccinyl-CoA thiolase
   CoA + 4 H+ + O-Succinylbenzoyl-CoA ⇌ Benzoyl-CoA + Succinyl-CoA  (cytosol)

4. Succinyl:benzoate CoA transferase
   Benzoate + 4 H+ + Succinyl-CoA ⇌ Benzoyl-CoA + Succinate  (cytosol)

Subsystem: Aromatic Compound degradation